A KEGG organism pathway
Organism: Campylobacter jejuni subsp. jejuni PT14 (Prokaryotes > Bacteria > Campylobacterota > Campylobacter)
Derived from the reference map by orthology, which does not show that the pathway is active here.

## Reactions
- Phosphatidylcholine => (9Z,12Z,15Z)-Octadecatrienoic acid. Phosphatidylcholine + H2O <=> 1-Acyl-sn-glycero-3-phosphocholine + (9Z,12Z,15Z)-Octadecatrienoic acid (R07859, EC 3.1.1.4). Catalysed by phospholipase A1/A2: A911_06565.
- Phosphatidylcholine => (9Z,12Z,15Z)-Octadecatrienoic acid. Phosphatidylcholine + H2O <=> 2-Acyl-sn-glycero-3-phosphocholine + (9Z,12Z,15Z)-Octadecatrienoic acid (R07860, EC 3.1.1.32). Catalysed by phospholipase A1/A2: A911_06565.

Name of this pathway: alpha-Linolenic acid metabolism - Campylobacter jejuni subsp. jejuni PT14
KEGG pathway cjp00592
Class: Metabolism > Lipid metabolism
